One subsystem of AGORA2 Klebsiella pneumoniae UHKPC27, a genome-scale metabolic model of Klebsiella pneumoniae UHKPC27, version 2.01: 8 reactions and 18 genes.
Reactions are grouped by the subsystem they have in other AGORA2 strains.

1. N-acetylglutamate synthase, EC 2.3.1.1
   Acetyl-CoA + L-glutamate -> N-acetyl-L-glutamate(2-) + CoA + H+  (cytoplasm)
   Genes: 1284813.3.5391_1.peg

2. Acetylornithine deacetylase, reversible, EC 3.5.1.14, 3.5.1.16
   N(2)-acetyl-L-ornithine + H2O <-> Acetate + Ornithine  (cytoplasm)
   Genes: 1284813.3.2317_14.peg or 1284813.3.2398.peg or 1284813.3.3183_14.peg or 1284813.3.363_10.peg or 1284813.3.4510_10.peg

3. Glycine Amidinotransferase, Cytosolic, EC 2.1.4.1
   L-arginine + Glycine <-> guanidinoacetic acid + Ornithine  (cytoplasm)
   Genes: WP_002913732.1 or HK58_RS10595 or HK58_RS03865 or WP_002887897.1 or HK58_RS08595

4. ornithine carbamoyltransferase, EC 2.1.3.3
   Carbamoyl phosphate + Ornithine <-> L-citrulline + H+ + phosphate  (cytoplasm)
   Genes: 1284813.3.2616_21.peg

5. Ornithine Decarboxylase, EC 4.1.1.17
   H+ + Ornithine -> CO2 + Putrescine  (cytoplasm)
   Genes: HK58_RS07635 or WP_004151766.1 or WP_002915990.1 or HK58_RS00295

6. Spermidine Synthase, EC 2.5.1.16
   S-Adenosylmethioninamine + Putrescine -> 5-Methylthioadenosine + H+ + Spermidine  (cytoplasm)
   Genes: HK58_RS03245

7. N-acetyl-g-glutamyl-phosphate reductase, EC 1.2.1.38
   2-acetamido-5-oxopentanoate + NADP+ + phosphate <-> N-acetyl-L-gamma-glutamyl phosphate(3-) + H+ + NADPH  (cytoplasm)
   Genes: 1284813.3.3297_5.peg

8. L-Glutamate 5-Semialdehyde Dehydratase (Spontaneous)
   L-Glutamate 5-semialdehyde -> 1-Pyrroline-5-carboxylate + H2O + H+  (cytoplasm)

Subsystem: Urea cycle